Murein Recycling in an organism or community that the file does not name
Subsystem of 638_or_mb1_mdr_rdr_dp_mb2_lib_bz_fix (JorgeAEP/JorgeEspejel_MasterThesis), a genome-scale metabolic model of an organism or community that the file does not name. It holds 28 reactions and 10 genes.
The model file names no subsystems; reactions are grouped by the subsystem or pathway that their identifiers have in BiGG, VMH, KEGG or MetaCyc, so a group may be only a fragment of its pathway.

reaction | equation | compartment | EC | gene rule | PMID
L-alanyl-gamma-L-glutamate peptidase | L-alanine-L-glutamate + H2O → L-Alanine + L-Glutamate | cytosol | 3.4.13.18 | PIEJJB_00664 | -
Murein D,D-endopeptidase (murein5px4p) (periplasm) | H2O + Two disacharide linked murein units, pentapeptide crosslinked tetrapeptide (A2pm->D-ala) (middle of chain) → Two linked disacharide pentapeptide and tetrapeptide murein units (uncrosslinked, middle of chain) | periplasm | - | PIEJJB_01229 or PIEJJB_01458 or PIEJJB_03297 | -
Murein D,D-endopeptidase (murein4px4px4p) (periplasm) | H2O + Three disacharide linked murein units (tetrapeptide crosslinked tetrapeptide (A2pm->D-ala) & tetrapeptide corsslinked tetrapeptide (A2pm->D-ala)) (middle of chain) → Three disacharide linked murein units (tetrapeptide crosslinked tetrapeptide (A2pm->D-ala), one uncrosslinked tetrapaptide) (middle of chain) | periplasm | - | PIEJJB_01229 or PIEJJB_01458 or PIEJJB_03297 | -
Murein lytic transglycosylase (murein4px4p4p) (periplasm) | Three disacharide linked murein units (tetrapeptide crosslinked tetrapeptide (A2pm->D-ala), one uncrosslinked tetrapaptide) (middle of chain) → N-Acetyl-D-glucosamine(anhydrous)N-Acetylmuramyl-tetrapeptide + Two disacharide linked murein units, tetrapeptide corsslinked tetrapeptide (A2pm->D-ala) (middle of chain) | periplasm | - | - | -
N-Acetyl-D-glucosamine(anhydrous)N-Acetylmuramyl-tetrapeptide amidase (periplasm) | N-Acetyl-D-glucosamine(anhydrous)N-Acetylmuramyl-tetrapeptide + H2O → L-alanine-D-glutamate-meso-2,6-diaminoheptanedioate-D-alanine + N-Acetyl-D-glucosamine(anhydrous)N-Acetylmuramic acid | periplasm | - | PIEJJB_01522 | -
Tetrapeptide L,D-carboxypeptidase (periplasm) | L-alanine-D-glutamate-meso-2,6-diaminoheptanedioate-D-alanine + H2O → L-alanine-D-glutamate-meso-2,6-diaminoheptanedioate + D-Alanine | periplasm | - | PIEJJB_01229 | -
Tripeptide (LalaDgluMdap) transport via ABC system (periplasm) | L-alanine-D-glutamate-meso-2,6-diaminoheptanedioate [periplasm] + ATP [cytosol] + H2O [cytosol] → L-alanine-D-glutamate-meso-2,6-diaminoheptanedioate [cytosol] + ADP [cytosol] + H+ [cytosol] + Phosphate [cytosol] | several | - | PIEJJB_00143 or PIEJJB_00560 or PIEJJB_01164 or (PIEJJB_00143 and PIEJJB_01064) | -
UDP-N-acetylmuramate:L-alanyl-gamma-D-glutamyl-meso-diaminopimelate ligase | L-alanine-D-glutamate-meso-2,6-diaminoheptanedioate + ATP + UDP-N-acetylmuramate → ADP + H+ + Phosphate + UDP-N-acetylmuramoyl-L-alanyl-D-gamma-glutamyl-meso-2,6-diaminopimelate | cytosol | - | - | -
Tetrapeptide (LalaDgluMdapDala) transport via ABC system (periplasm) | L-alanine-D-glutamate-meso-2,6-diaminoheptanedioate-D-alanine [periplasm] + ATP [cytosol] + H2O [cytosol] → L-alanine-D-glutamate-meso-2,6-diaminoheptanedioate-D-alanine [cytosol] + ADP [cytosol] + H+ [cytosol] + Phosphate [cytosol] | several | - | PIEJJB_00143 or PIEJJB_00560 or PIEJJB_01164 or (PIEJJB_00143 and PIEJJB_01064) | -
UDP-N-acetylmuramate:L-alanyl-gamma-D-glutamyl-meso-diaminopimelate-D-alanine ligase | L-alanine-D-glutamate-meso-2,6-diaminoheptanedioate-D-alanine + ATP + UDP-N-acetylmuramate → ADP + H+ + Phosphate + UDP-N-acetylmuramoyl-L-alanyl-D-gamma-glutamyl-meso-2,6-diaminopimelate-D-alanine | cytosol | - | - | -
UDP-N-acetylmuramoyl-L-alanyl-D-gamma-glutamyl-meso-2,6-diaminopimelate-D-alanine L,D-carboxypeptidase | H2O + UDP-N-acetylmuramoyl-L-alanyl-D-gamma-glutamyl-meso-2,6-diaminopimelate-D-alanine → D-Alanine + UDP-N-acetylmuramoyl-L-alanyl-D-gamma-glutamyl-meso-2,6-diaminopimelate | cytosol | - | - | -
N-Acetyl-D-glucosamine(anhydrous)N-Acetylmuramyl-tetrapeptide L,D-carboxypeptidase (periplasmic) | N-Acetyl-D-glucosamine(anhydrous)N-Acetylmuramyl-tetrapeptide + H2O → D-Alanine + N-Acetyl-D-glucosamine(anhydrous)N-Acetylmuramyl-tripeptide | periplasm | - | PIEJJB_01229 | -
N-Acetyl-D-glucosamine(anhydrous)N-Acetylmuramyl-tripeptide amidase (periplasm) | N-Acetyl-D-glucosamine(anhydrous)N-Acetylmuramyl-tripeptide + H2O → L-alanine-D-glutamate-meso-2,6-diaminoheptanedioate + N-Acetyl-D-glucosamine(anhydrous)N-Acetylmuramic acid | periplasm | - | PIEJJB_01522 | -
GlcNAc-anhMurNAc tripeptide transport in via proton symport (periplasm) | N-Acetyl-D-glucosamine(anhydrous)N-Acetylmuramyl-tripeptide [periplasm] + H+ [periplasm] → N-Acetyl-D-glucosamine(anhydrous)N-Acetylmuramyl-tripeptide [cytosol] + H+ [cytosol] | several | - | - | -
N-Acetyl-D-glucosamine(anhydrous)N-Acetylmuramyl-tripeptide amidase | N-Acetyl-D-glucosamine(anhydrous)N-Acetylmuramyl-tripeptide + H2O → L-alanine-D-glutamate-meso-2,6-diaminoheptanedioate + N-Acetyl-D-glucosamine(anhydrous)N-Acetylmuramic acid | cytosol | - | PIEJJB_01522 | -
N-Acetyl-D-glucosamine(anhydrous)N-Acetylmuramyl beta -1,4-N-acetylglucosaminidase | N-Acetyl-D-glucosamine(anhydrous)N-Acetylmuramic acid + H2O → N-Acetyl-D-glucosamine + 1,6-anhydrous-N-Acetylmuramate | cytosol | - | - | -
N-acetylglucosamine kinase | N-Acetyl-D-glucosamine + ATP → N-Acetyl-D-glucosamine 6-phosphate + ADP + H+ | cytosol | 2.7.1.59 | - | -
1,6-anhydrous-N-Acetylmuramate kinase | 1,6-anhydrous-N-Acetylmuramate + ATP + H2O → N-acetylmuramate 6-phosphate + ADP + H+ | cytosol | - | - | -
N-Acetyl-D-glucosamine(anhydrous)N-Acetylmuramyl-tripeptide beta -1,4-N-acetylglucosaminidase | N-Acetyl-D-glucosamine(anhydrous)N-Acetylmuramyl-tripeptide + H2O → N-Acetyl-D-glucosamine + 1,6-anhydrous-N-Acetylmuramyl-tripeptide | cytosol | - | - | -
Anhydrous-N-Acetylmuramyl-tripeptide amidase | 1,6-anhydrous-N-Acetylmuramyl-tripeptide + H2O → L-alanine-D-glutamate-meso-2,6-diaminoheptanedioate + 1,6-anhydrous-N-Acetylmuramate | cytosol | - | PIEJJB_01522 | -
GlcNAc-anhMurNAc tetrapeptide transport in via proton symport (periplasm) | N-Acetyl-D-glucosamine(anhydrous)N-Acetylmuramyl-tetrapeptide [periplasm] + H+ [periplasm] → N-Acetyl-D-glucosamine(anhydrous)N-Acetylmuramyl-tetrapeptide [cytosol] + H+ [cytosol] | several | - | - | -
N-Acetyl-D-glucosamine(anhydrous)N-Acetylmuramyl-tetrapeptide amidase | N-Acetyl-D-glucosamine(anhydrous)N-Acetylmuramyl-tetrapeptide + H2O → L-alanine-D-glutamate-meso-2,6-diaminoheptanedioate-D-alanine + N-Acetyl-D-glucosamine(anhydrous)N-Acetylmuramic acid | cytosol | - | PIEJJB_01522 | -
N-Acetyl-D-glucosamine(anhydrous)N-Acetylmuramyl-tetrapeptide beta -1,4-N-acetylglucosaminidase | N-Acetyl-D-glucosamine(anhydrous)N-Acetylmuramyl-tetrapeptide + H2O → N-Acetyl-D-glucosamine + 1,6-anhydrous-N-Acetylmuramyl-tetrapeptide | cytosol | - | - | -
Anhydrous-N-Acetylmuramyl-tetrapeptide amidase | 1,6-anhydrous-N-Acetylmuramyl-tetrapeptide + H2O → L-alanine-D-glutamate-meso-2,6-diaminoheptanedioate-D-alanine + 1,6-anhydrous-N-Acetylmuramate | cytosol | - | PIEJJB_01522 | -
Murein D,D-endopeptidase (murein4px4p) (periplasm) | H2O + Two disacharide linked murein units, tetrapeptide corsslinked tetrapeptide (A2pm->D-ala) (middle of chain) → Two linked disacharide tetrapeptide murein units (uncrosslinked, middle of chain) | periplasm | - | PIEJJB_01229 or PIEJJB_01458 or PIEJJB_03297 | -
Murein lytic transglycosylase (murein4p4p) (periplasm) | Two linked disacharide tetrapeptide murein units (uncrosslinked, middle of chain) → 2 N-Acetyl-D-glucosamine(anhydrous)N-Acetylmuramyl-tetrapeptide | periplasm | - | - | -
Murein L,D-endopeptidase (murein5px3p) (periplasm) | H2O + Two disacharide linked murein units, pentapeptide corsslinked tripeptide (A2pm->A2pm) (middle of chain) → Two linked disacharide pentapeptide and tripeptide murein units (uncrosslinked, middle of chain) | periplasm | - | PIEJJB_03501 | -
Murein lytic transglycosylase (murein4p3p) (periplasm) | Two linked disacharide tetrapeptide and tripeptide murein units (uncrosslinked, middle of chain) → N-Acetyl-D-glucosamine(anhydrous)N-Acetylmuramyl-tripeptide + N-Acetyl-D-glucosamine(anhydrous)N-Acetylmuramyl-tetrapeptide | periplasm | - | - | -

Genes: PIEJJB_00143, PIEJJB_00560, PIEJJB_01164, PIEJJB_01064, PIEJJB_01229, PIEJJB_01522, PIEJJB_00664, PIEJJB_01458, PIEJJB_03297, PIEJJB_03501